KBase model GCF_000185965.1: Citrate cycle (TCA cycle)
Organism: Pseudoxanthomonas suwonensis 11-1
12 reactions and 13 genes.
The model file names no subsystems; reactions are grouped by the subsystem or pathway that their identifiers have in BiGG, VMH, KEGG or MetaCyc, so a group may be only a fragment of its pathway.

reaction | equation | compartment | EC | gene rule | PMID
(S)-malate:NAD+ oxidoreductase | NAD + L-Malate ⇌ NADH + Oxaloacetate + H+ | cytosol | 1.1.1.299, 1.1.1.37 | PSESU_RS11540 | -
acetyl-CoA:oxaloacetate C-acetyltransferase (thioester-hydrolysing) | H2O + Acetyl-CoA + Oxaloacetate → CoA + H+ + Citrate | cytosol | 2.3.3.1, 2.3.3.16, 2.3.3.3 | PSESU_RS11450 and PSESU_RS03450 | -
citrate hydro-lyase (cis-aconitate-forming) | Citrate ⇌ H2O + cis-Aconitate | cytosol | 4.2.1.3, 4.2.1.4 | PSESU_RS08505 or PSESU_RS08520 | -
isocitrate hydro-lyase (cis-aconitate-forming) | Isocitrate ⇌ H2O + cis-Aconitate | cytosol | 4.2.1.3 | PSESU_RS08505 or PSESU_RS08520 | -
Succinate:CoA ligase (ADP-forming) | ATP + CoA + Succinate ⇌ ADP + Phosphate + Succinyl-CoA | cytosol | 6.2.1.5 | PSESU_RS02770 and PSESU_RS02765 | -
succinyl-CoA:enzyme N6-(dihydrolipoyl)lysine S-succinyltransferase | Succinyl-CoA + Dihydrolipoamide ⇌ CoA + S-Succinyldihydrolipoamide | cytosol | 2.3.1.61 | PSESU_RS08965 | -
3-Carboxy-1-hydroxypropyl-ThPP:lipoamde | Lipoamide + 3-Carboxy-1-hydroxypropyl-ThPP ⇌ TPP + S-Succinyldihydrolipoamide | cytosol | 1.2.4.2 | PSESU_RS08960 | -
2-Oxoglutarate:Thiamin diphosphate 2-oxidoreductase(decarboxylating | 2-Oxoglutarate + TPP + H+ → CO2 + 3-Carboxy-1-hydroxypropyl-ThPP | cytosol | 1.2.4.2 | PSESU_RS08960 | -
Isocitrate:NAD+ oxidoreductase (decarboxylating) | NAD + Isocitrate → NADH + CO2 + 2-Oxoglutarate | cytosol | 1.1.1.286, 1.1.1.41 | PSESU_RS10300 | -
(S)-malate hydro-lyase (fumarate-forming) | L-Malate ⇌ H2O + Fumarate | cytosol | 4.2.1.2 | PSESU_RS08825 or PSESU_RS08935 | -
Isocitrate:NADP+ oxidoreductase (decarboxylating) | NADP + Isocitrate ⇌ NADPH + H+ + Oxalosuccinate | cytosol | 1.1.1.42 | PSESU_RS15345 | -
oxalosuccinate carboxy-lyase (2-oxoglutarate-forming) | H+ + Oxalosuccinate → CO2 + 2-Oxoglutarate | cytosol | 1.1.1.42, 4.1.1.- | PSESU_RS15345 | -